6-gingerol analog biosynthesis (engineered) in an organism or community that the file does not name
Subsystem of Bl_obeum_A2162 (cumbof/muODE), a genome-scale metabolic model of an organism or community that the file does not name. It holds 5 reactions and 1 gene.

1. acyl-CoA oxidase (octadecanoyl-CoA), peroxisomal, EC 1.3.3.6
   H+ + O2 + strcoa -> H2O2 + (2E)-Octadecenoyl-CoA  (cytosol)
   Genes: NZ_DS483517_1_385

2. acyl-CoA oxidase (hexadecanoyl-CoA), peroxisomal, EC 1.3.3.6
   O2 + Palmitoyl-CoA -> H2O2 + (2E)-Hexadecenoyl-CoA  (cytosol)
   Genes: NZ_DS483517_1_385

3. acyl-CoA oxidase, EC 1.3.3.6
   O2 + Myristoyl-CoA -> H2O2 + (2E)-Tetradecenoyl-CoA  (cytosol)
   Genes: NZ_DS483517_1_385

4. acyl-CoA oxidase (dodecanoyl-CoA), peroxisomal, EC 1.3.3.6
   O2 + Lauroyl-CoA -> H2O2 + (2E)-Dodecenoyl-CoA  (cytosol)
   Genes: NZ_DS483517_1_385

5. acyl-CoA oxidase (decanoyl-CoA), peroxisomal, EC 1.3.3.6
   O2 + Decanoyl-CoA -> H2O2 + (2E)-Decenoyl-CoA  (cytosol)
   Genes: NZ_DS483517_1_385